MEint2729 (celawson87/reverseEcology): Transport
Organism: an organism or community that the file does not name
4 reactions and 40 genes.
The model file names no subsystems; reactions are grouped by the subsystem or pathway that their identifiers have in BiGG, VMH, KEGG or MetaCyc, so a group may be only a fragment of its pathway.

- 0.5 O2 [cytosol] + 2 H+ [cytosol] + Menaquinol 8 [cytosol] → H2O [cytosol] + 2 H+ [extracellular] + Menaquinone 8 [cytosol]. cytochrome oxidase bd (menaquinol-8: 2 protons), encoded by MEint2729_CDS_2179 or (MEint2729_CDS_2120 or MEint2729_CDS_2121).
- NADH [cytosol] + 4.5 H+ [cytosol] + Ubiquinone-8 [cytosol] ⇌ NAD [cytosol] + 3.5 H+ [extracellular] + Ubiquinol-8 [cytosol]. NADH dehydrogenase (ubiquinone-8 & 3.5 protons) (EC 1.6.5.3), encoded by (MEint2729_CDS_2106 or MEint2729_CDS_1916 or MEint2729_CDS_1930) and (MEint2729_CDS_2105 or MEint2729_CDS_1929 or MEint2729_CDS_2586 or MEint2729_CDS_1915) and (MEint2729_CDS_1917 or MEint2729_CDS_2107 or MEint2729_CDS_1931) and (MEint2729_CDS_2588 or MEint2729_CDS_1927 or MEint2729_CDS_2103) and MEint2729_CDS_2112 and (MEint2729_CDS_2109 or MEint2729_CDS_1919) and (MEint2729_CDS_1922 or MEint2729_CDS_2098 or MEint2729_CDS_2115) and (MEint2729_CDS_2108 or MEint2729_CDS_1918) and (MEint2729_CDS_2587 or MEint2729_CDS_1928 or MEint2729_CDS_2104) and MEint2729_CDS_2111 and MEint2729_CDS_2110 and (MEint2729_CDS_407 or MEint2729_CDS_2114 or MEint2729_CDS_237) and (MEint2729_CDS_2116 or MEint2729_CDS_239 or MEint2729_CDS_409) and (MEint2729_CDS_1920 or MEint2729_CDS_2113).
- 0.5 O2 [cytosol] + 2.5 H+ [cytosol] + Ubiquinol-8 [cytosol] → H2O [cytosol] + 2.5 H+ [extracellular] + Ubiquinone-8 [cytosol]. cytochrome oxidase bo3 (ubiquinol-8: 2.5 protons), encoded by unknown genes and (MEint2729_CDS_2120 or MEint2729_CDS_2121) and unknown genes and MEint2729_CDS_2179 and unknown genes.
- 0.5 O2 [cytosol] + 6 H+ [cytosol] + 2 Cytochrome c2+ [cytosol] ⇌ H2O [cytosol] + 4 H+ [extracellular] + 2 Cytochrome c3+ [cytosol]. cytochrome-c oxidase (H+/e- = 2) (EC 1.9.3.1), encoded by unknown gene and MEint2729_CDS_3188 and MEint2729_CDS_3189 and MEint2729_CDS_3190.

Genes: MEint2729_CDS_2179, MEint2729_CDS_2120, MEint2729_CDS_2121, MEint2729_CDS_2106, MEint2729_CDS_1916, MEint2729_CDS_1930, MEint2729_CDS_2105, MEint2729_CDS_1929, MEint2729_CDS_2586, MEint2729_CDS_1915, MEint2729_CDS_1917, MEint2729_CDS_2107, MEint2729_CDS_1931, MEint2729_CDS_2588, MEint2729_CDS_1927, MEint2729_CDS_2103, MEint2729_CDS_2112, MEint2729_CDS_2109, MEint2729_CDS_1919, MEint2729_CDS_1922, MEint2729_CDS_2098, MEint2729_CDS_2115, MEint2729_CDS_2108, MEint2729_CDS_1918, MEint2729_CDS_2587, MEint2729_CDS_1928, MEint2729_CDS_2104, MEint2729_CDS_2111, MEint2729_CDS_2110, MEint2729_CDS_407, MEint2729_CDS_2114, MEint2729_CDS_237, MEint2729_CDS_2116, MEint2729_CDS_239, MEint2729_CDS_409, MEint2729_CDS_1920, MEint2729_CDS_2113, MEint2729_CDS_3188, MEint2729_CDS_3189, MEint2729_CDS_3190